Nicotinate and nicotinamide metabolism in an organism or community that the file does not name
Subsystem of SRR22360832_bin.9 (ParkinsonLab/Chicken_microbiome), a genome-scale metabolic model of an organism or community that the file does not name. It holds 4 reactions.
The model file names no subsystems; reactions are grouped by the subsystem or pathway that their identifiers have in BiGG, VMH, KEGG or MetaCyc, so a group may be only a fragment of its pathway.

- PRPP + Niacin -> PPi + Nicotinate ribonucleotide in the cytosol. Nicotinate D-ribonucleotide:diphosphate phosphoribosyltransferase (EC 2.4.2.11), no gene assigned.
- ATP + Nicotinate ribonucleotide <-> PPi + Deamido-NAD in the cytosol. ATP:nicotinamide-nucleotide adenylyltransferase (EC 2.7.7.18), no gene assigned.
- ATP + NH3 + Deamido-NAD -> PPi + 2 H+ + AMP + NAD in the cytosol. deamido-NAD+:ammonia ligase (AMP-forming) (EC 6.3.1.5, 6.3.5.1), no gene assigned.
- H+ + PRPP + Quinolinate -> PPi + CO2 + Nicotinate ribonucleotide in the cytosol. Nicotinate-nucleotide:pyrophosphate phosphoribosyltransferase (carboxylating) (EC 2.4.2.19), no gene assigned.